alpha-Linolenic acid metabolism in Francisella tularensis subsp. tularensis WY96-3418
Subsystem of 418136.12 (emmamglass/PATHGENN), a genome-scale metabolic model of Francisella tularensis subsp. tularensis WY96-3418. It holds 3 reactions and 1 gene.
The model file names no subsystems; reactions are grouped by the subsystem or pathway that their identifiers have in BiGG, VMH, KEGG or MetaCyc, so a group may be only a fragment of its pathway.
Identifiers like ftw:FTW_0400 are KEGG genes, often of other species, which seem to stand in for this genome's matching genes.

1. rxn07689, EC 2.3.1.16
   (+)-7-Isojasmonic acid CoA + Acetyl-CoA ⇌ 3-Oxo-OPC4-CoA + CoA  (cytosol)
   Genes: ftw:FTW_0400

2. rxn07681, EC 2.3.1.16
   OPC6-CoA + Acetyl-CoA ⇌ 3-Oxo-OPC8-CoA + CoA  (cytosol)
   Genes: ftw:FTW_0400

3. rxn07685, EC 2.3.1.16
   OPC4-CoA + Acetyl-CoA ⇌ 3-Oxo-OPC6-CoA + CoA  (cytosol)
   Genes: ftw:FTW_0400